Biosynthesis of unsaturated fatty acids in Streptococcus pneumoniae (strain Taiwan19F-14)
Subsystem of Path2Models BMID000000141024, a genome-scale metabolic model of Streptococcus pneumoniae (strain Taiwan19F-14). It holds 5 reactions and 5 genes.
The model assigns no subsystems; reactions are grouped by the KEGG pathway of their KEGG reaction, so a group may be only a fragment of its pathway. Arrows are two-way because the pipeline did not curate directions.

- H2O + (2E)-Octadecenoyl-[acp] ⇌ 3-Hydroxyoctadecanoyl-[acp] in the intracellular. R07764 (EC 4.2.1.134), encoded by SPT_0461.
- H(+) + 3-Oxostearoyl-[acp] + NADPH ⇌ 3-Hydroxyoctadecanoyl-[acp] + NADP(+) in the intracellular. R07763 (EC 1.1.1.100), encoded by SPT_0458 or SPT_1406.
- H(+) + 3-oxooctadecanoyl-CoA(4-) + NADPH ⇌ 3-hydroxyoctadecanoyl-CoA(4-) + NADP(+) in the intracellular. R07759 (EC 1.1.1.-, 1.1.1.211, 1.1.1.330), encoded by SPT_0458 or SPT_1406.
- CO(2) + 3-Oxostearoyl-[acp] + holo-[acyl-carrier protein] ⇌ carboxyacetyl-[acyl-carrier protein] + palmitoyl-[acyl-carrier protein] in the intracellular. R07762 (EC 2.3.1.179, 2.3.1.199, 2.3.1.41), encoded by SPT_0459.
- H(+) + NADH(2-) + (2E)-Octadecenoyl-[acp] ⇌ Octadecanoyl-[acyl-carrier protein] + NAD(+) in the intracellular. R07765 (EC 1.3.1.93), encoded by SPT_0456.